bin_003 (David-Lee86/min-com-choc): oleate biosynthesis IV (anaerobic)
Organism: an organism or community that the file does not name
14 reactions and 13 genes.

1. (3R)-3-Hydroxybutanoyl-[acyl-carrier-protein] hydro-lyase
   a (3R)-3-hydroxydodecanoyl-[acp] -> a (2E)-dodec-2-enoyl-[acp] + H2O  (cytosol)
   Genes: (bin_003_contig4_175200_175655_+) or (bin_003_contig12_333472_333990_+)

2. RXN-16614
   a (2E)-dodec-2-enoyl-[acp] -> a (3Z)-dodec-3-enoyl-[acp]  (cytosol)
   Genes: bin_003_contig12_333472_333990_+

3. 3-oxoacyl-[acyl-carrier-protein] synthase
   a (3Z)-dodec-3-enoyl-[acp] + a malonyl-[acp] + H+ -> a (5Z)-3-oxo-tetradec-5-enoyl-[acp] + a soluble [acyl-carrier protein] + CO2  (cytosol)
   Genes: (bin_003_contig12_224016_224969_-) or (bin_003_contig12_274069_275226_-) or (bin_003_contig12_271643_272878_-) or (bin_003_contig12_220605_221846_-) or (bin_003_contig1_281872_283092_+) or (bin_003_contig6_24765_26027_+)

4. RXN-16616
   a (5Z)-3-oxo-tetradec-5-enoyl-[acp] + NADPH + H+ -> a (3R,5Z)-3-hydroxy-tetradec-5-enoyl-[acp] + NADP+  (cytosol)
   Genes: (bin_003_contig5_104292_105038_+) or (bin_003_contig12_272875_273606_-) or (bin_003_contig12_131584_132330_-) or (bin_003_contig12_222322_223056_-)

5. RXN-16619
   a (3R,5Z)-3-hydroxy-tetradec-5-enoyl-[acp] -> a (2E,5Z)-tetradeca-2,5-dienoyl-[acp] + H2O  (cytosol)
   Genes: (bin_003_contig4_175200_175655_+) or (bin_003_contig12_333472_333990_+)

6. RXN-16620
   a (2E,5Z)-tetradeca-2,5-dienoyl-[acp] + NADH + H+ -> a (5Z)-tetradec-5-enoyl-[acp] + NAD+  (cytosol)
   Genes: bin_003_contig3_29324_30112_+

7. 3-oxoacyl-[acyl-carrier-protein] synthase
   a (5Z)-tetradec-5-enoyl-[acp] + a malonyl-[acp] + H+ -> a (7Z)-3-oxo-hexadec-7-enoyl-[acp] + a soluble [acyl-carrier protein] + CO2  (cytosol)
   Genes: (bin_003_contig12_224016_224969_-) or (bin_003_contig12_274069_275226_-) or (bin_003_contig12_271643_272878_-) or (bin_003_contig12_220605_221846_-) or (bin_003_contig1_281872_283092_+) or (bin_003_contig6_24765_26027_+)

8. RXN-16622
   a (7Z)-3-oxo-hexadec-7-enoyl-[acp] + NADPH + H+ -> a (3R,7Z)-3-hydroxy-hexadec-7-enoyl-[acp] + NADP+  (cytosol)
   Genes: (bin_003_contig5_104292_105038_+) or (bin_003_contig12_272875_273606_-) or (bin_003_contig12_131584_132330_-) or (bin_003_contig12_222322_223056_-)

9. RXN-16623
   a (3R,7Z)-3-hydroxy-hexadec-7-enoyl-[acp] -> a (2E,7Z)-hexadeca-2,7-dienoyl-[acp] + H2O  (cytosol)
   Genes: (bin_003_contig4_175200_175655_+) or (bin_003_contig12_333472_333990_+)

10. RXN-16624
   a (2E,7Z)-hexadeca-2,7-dienoyl-[acp] + NADH + H+ -> a (7Z)-hexadec-7-enoyl-[acp] + NAD+  (cytosol)
   Genes: bin_003_contig3_29324_30112_+

11. 3-oxoacyl-[acyl-carrier-protein] synthase
   a (7Z)-hexadec-7-enoyl-[acp] + a malonyl-[acp] + H+ -> a (9Z)-3-oxo-octadec-9-enoyl-[acp] + a soluble [acyl-carrier protein] + CO2  (cytosol)
   Genes: (bin_003_contig12_224016_224969_-) or (bin_003_contig12_274069_275226_-) or (bin_003_contig12_271643_272878_-) or (bin_003_contig12_220605_221846_-) or (bin_003_contig1_281872_283092_+) or (bin_003_contig6_24765_26027_+)

12. RXN-16626
   a (9Z)-3-oxo-octadec-9-enoyl-[acp] + NADPH + H+ -> a (3R,9Z)-3-hydroxy-octadec-9-enoyl-[acp] + NADP+  (cytosol)
   Genes: (bin_003_contig5_104292_105038_+) or (bin_003_contig12_272875_273606_-) or (bin_003_contig12_131584_132330_-) or (bin_003_contig12_222322_223056_-)

13. RXN-16627
   a (3R,9Z)-3-hydroxy-octadec-9-enoyl-[acp] -> a (2E,9Z)-octadeca-2,9-dienoyl-[acp] + H2O  (cytosol)
   Genes: (bin_003_contig4_175200_175655_+) or (bin_003_contig12_333472_333990_+)

14. RXN-16628
   a (2E,9Z)-octadeca-2,9-dienoyl-[acp] + NADH + H+ -> an oleoyl-[acp] + NAD+  (cytosol)
   Genes: bin_003_contig3_29324_30112_+